Cardiolipin Biosynthesis CL(i-12:0/14:0/20:0/i-22:0) (SMP0231038)

Organism: Homo sapiens
Category: Metabolite Pathway / Metabolic

Summary:
Cardiolipin (CL) is an important component of the inner mitochondrial membrane where it constitutes about 20% of the total lipid composition. It is essential for the optimal function of numerous enzymes that are involved in mitochondrial energy metabolism (Wikipedia). Cardiolipin biosynthesis occurs mainly in the mitochondria, but there also exists an alternative synthesis route for CDP-diacylglycerol that takes place in the endoplasmic reticulum. This second route may supplement this pathway. All membrane-localized enzymes are coloured dark green in the image. First, dihydroxyacetone phosphate (or glycerone phosphate) from glycolysis is used by the cytosolic enzyme glycerol-3-phosphate dehydrogenase [NAD(+)] to synthesize sn-glycerol 3-phosphate. Second, the mitochondrial outer membrane enzyme glycerol-3-phosphate acyltransferase esterifies an acyl-group to the sn-1 position of sn-glycerol 3-phosphate to form 1-acyl-sn-glycerol 3-phosphate (lysophosphatidic acid or LPA). Third, the enzyme 1-acyl-sn-glycerol-3-phosphate acyltransferase converts LPA into phosphatidic acid (PA or 1,2-diacyl-sn-glycerol 3-phosphate) by esterifying an acyl-group to the sn-2 position of the glycerol backbone. PA is then transferred to the inner mitochondrial membrane to continue cardiolipin synthesis. Fourth, magnesium-dependent phosphatidate cytidylyltransferase catalyzes the conversion of PA into CDP-diacylglycerol. Fifth, CDP-diacylglycerol--glycerol-3-phosphate 3-phosphatidyltransferase synthesizes phosphatidylglycerophosphate (PGP). Sixth, phosphatidylglycerophosphatase and protein-tyrosine phosphatase dephosphorylates PGP to form phosphatidylglycerol (PG). Last, cardiolipin synthase catalyzes the synthesis of cardiolipin by transferring a phosphatidyl group from a second CDP-diacylglycerol to PG. It requires a divalent metal cation cofactor.

Proteins:
Glycerol-3-phosphate dehydrogenase [NAD(+)], cytoplasmic (GPD1, P21695); 1-Acyl-sn-glycerol-3-phosphate acyltransferase epsilon (AGPAT5, Q9NUQ2); Phosphatidate cytidylyltransferase 2 (CDS2, O95674); CDP-diacylglycerol--glycerol-3-phosphate 3-phosphatidyltransferase, mitochondrial (PGS1, Q32NB8); Phosphatidylglycerophosphatase and protein-tyrosine phosphatase 1 (PTPMT1, Q8WUK0); Cardiolipin synthase (CRLS1, Q9UJA2); Glycerol-3-phosphate acyltransferase

Genes in the diagram:
GPAM

Metabolites:
Coenzyme A; Cytidine monophosphate; Cytidine triphosphate; Dihydroxyacetone phosphate; Glycerol 3-phosphate; Hydrogen Ion; Isododecanoyl-CoA; LysoPA(i-12:0/0:0); NAD; NADH; PG(16:0/16:0); Phosphate; Pyrophosphate; Tetradecanoyl-CoA ; Water

Reactions among these elements:
1. Dihydroxyacetone phosphate + NADH => Glycerol 3-phosphate + NAD; catalyst: Glycerol-3-phosphate dehydrogenase [NAD(+)], cytoplasmic (GPD1)
2. Isododecanoyl-CoA + Glycerol 3-phosphate => Coenzyme A + LysoPA(i-12:0/0:0); catalyst: Glycerol-3-phosphate acyltransferase (GPAM)

References:
PMID 16678169, PMID 21173190, PMID 22409430, PMID 16460752, PMID 24549054, PMID 7772607, PMID 14702039, PMID 17974005